Selenoamino acid metabolism in an organism or community that the file does not name
Subsystem of universe_grampos (cdanielmachado/carveme), a genome-scale metabolic model of an organism or community that the file does not name. It holds 6 reactions.
The model file names no subsystems; reactions are grouped by the subsystem or pathway that their identifiers have in BiGG, VMH, KEGG or MetaCyc, so a group may be only a fragment of its pathway.

reaction | equation | compartment | EC | gene rule | PMID
Se-Adenosylselenohomocysteine hydrolase | H2O + Se-Adenosylselenohomocysteine -> Adenosine + Selenohomocysteine + H+ | cytosol | 3.3.1.1 | - | -
Se-Adenosylselenohomocysteine hydrolase | H2O + Se-Adenosylselenohomocysteine <-> Adenosine + H+ + Selenohomocysteine | cytosol | 3.3.1.1 | - | -
Selenate adenylyltransferase | ATP + H+ + Selenate -> Adenylylselenate + Diphosphate | cytosol | 2.7.7.4 | - | -
Adenylyl-selenate kinase | Adenylylselenate + ATP -> 3'-Phosphoadenylylselenate + ADP + H+ | cytosol | 2.7.1.25 | - | -
O3-Acetyl-L-serine acetate-lyase (adding hydrogen sulfide), cytosol | O-Acetyl-L-serine + Selenide -> Acetate + Selenocysteine | cytosol | 2.5.1.47 | - | -
Selenocysteine lyase (nadph) | NADPH + Selenocysteine -> L-Alanine + NADP+ + Selenide | cytosol | - | - | -